One subsystem of AGORA2 Escherichia coli p0305293 14, a genome-scale metabolic model of Escherichia coli p0305293 14, version 2.01: 30 reactions and 22 genes.

1. 3-deoxy-D-manno-octulosonic-acid 8-phosphate synthease, reversible, EC 2.5.1.55
   D-Arabinose 5-phosphate + H2O + Phosphoenolpyruvate <=> 3-Deoxy-D-manno-octulosonate 8-phosphate + phosphate  (cytosol)
   Genes: ECP030529314_RS08620
   MetaNetX MNXR3176

2. 3-deoxy-manno-octulosonate-8-phosphatase, EC 3.1.3.45
   H2O + 3-Deoxy-D-manno-octulosonate 8-phosphate => 3-Deoxy-D-manno-2-octulosonate + phosphate  (cytosol)
   Genes: ECP030529314_RS20165
   MetaNetX MNXR3175

3. 3-deoxy-manno-octulosonate cytidylyltransferase, EC 2.7.7.38
   CTP + 3-Deoxy-D-manno-2-octulosonate => CMP-3-deoxy-D-manno-octulosonate + Diphosphate  (cytosol)
   Genes: ECP030529314_RS06925
   MetaNetX MNXR69298

4. 3-deoxy-D-manno-octulosonic acid transferase, EC 2.4.99.13
   CMP-3-deoxy-D-manno-octulosonate + KDO-lipid IV(A) <=> CMP + H+ + KDO(2)-lipid IV(A)  (cytosol)
   MetaNetX MNXR3620

5. Endotoxin Synthesis (lauroyl transferase), EC 2.3.1.-
   Dodecanoyl-ACP (n-C12:0ACP) + KDO(2)-lipid IV(A) => acyl carrier protein + KDO(2)-lipid IV(A) with laurate  (cytosol)
   Genes: ECP030529314_RS00855 or ECP030529314_RS12235 or ECP030529314_RS15405
   MetaNetX MNXR37169

6. Endotoxin Synthesis (myristoyl transferase), EC 2.3.1.-
   KDO(2)-lipid IV(A) with laurate + Myristoyl-ACP (n-C14:0ACP) => acyl carrier protein + KDO(2)-lipid (A)  (cytosol)
   MetaNetX MNXR26675

7. heptosyltransferase I (LPS core synthesis), EC 2.4.1.-
   ADP-L-glycero-D-manno-heptose + KDO(2)-lipid (A) => ADP + H+ + heptosyl-kdo2-lipidA  (cytosol)
   Genes: ECP030529314_RS22190
   MetaNetX MNXR2941

8. heptosyltransferase II (LPS core synthesis), EC 2.4.1.-
   ADP-L-glycero-D-manno-heptose + heptosyl-kdo2-lipidA => ADP + H+ + heptosyl-heptosyl-kdo2-lipidA  (cytosol)
   Genes: ECP030529314_RS22185
   MetaNetX MNXR2942

9. LPS heptose kinase I (LPS core synthesis), EC 2.7.1.166
   ATP + heptosyl-heptosyl-kdo2-lipidA => ADP + H+ + phospho-heptosyl-heptosyl-kdo2-lipidA  (cytosol)
   Genes: ECP030529314_RS22220
   MetaNetX MNXR69227

10. heptosyltransferase III (LPS core synthesis), EC 2.4.1.-
   ADP-L-glycero-D-manno-heptose + phospho-heptosyl-heptosyl-kdo2-lipidA => ADP + H+ + heptosyl-phospho-heptosyl-heptosyl-kdo2-lipidA  (cytosol)
   Genes: ECP030529314_RS22230
   MetaNetX MNXR83108

11. LPS heptose kinase II (LPS core synthesis), EC 2.7.1.167
   ATP + heptosyl-phospho-heptosyl-heptosyl-kdo2-lipidA => ADP + H+ + phospho-heptosyl-phospho-heptosyl-heptosyl-kdo2-lipidA  (cytosol)
   Genes: ECP030529314_RS22210
   MetaNetX MNXR69228

12. 3-deoxy-D-manno-octulosonic acid transferase III (LPS core biosynthesis), EC 2.4.99.12
   CMP-3-deoxy-D-manno-octulosonate + phospho-heptosyl-phospho-heptosyl-heptosyl-kdo2-lipidA => CMP + H+ + kdo-phospho-heptosyl-phospho-heptosyl-heptosyl-kdo2-lipidA  (cytosol)
   MetaNetX MNXR69478

13. rhamnosyltransferase I (LPS core biosynthesis), EC 2.4.1.-
   dTDP-L-rhamnose + kdo-phospho-heptosyl-phospho-heptosyl-heptosyl-kdo2-lipidA => dTDP + H+ + inner core oligosaccharide lipid A (E coli)  (cytosol)
   MetaNetX MNXR94267

14. glucosyltransferase I (LPS core synthesis), EC 2.4.1.-
   inner core oligosaccharide lipid A (E coli) + UDPglucose => glucosyl-inner core oligosaccharide lipid A + H+ + UDP  (cytosol)
   Genes: ECP030529314_RS22225
   MetaNetX MNXR94192

15. galactosyltransferase I (LPS core synthesis), EC 2.4.1.-
   glucosyl-inner core oligosaccharide lipid A + UDPglucose => galactosyl-glucosyl-inner core oligosaccharide lipid A + H+ + UDP  (cytosol)
   MetaNetX MNXR69104

16. glucosyltransferase II (LPS core synthesis), EC 2.4.1.-
   galactosyl-glucosyl-inner core oligosaccharide lipid A + UDPglucose => glucosyl-galactosyl-glucosyl-inner core oligosaccharide lipid A + H+ + UDP  (cytosol)
   Genes: ECP030529314_RS22215
   MetaNetX MNXR69158

17. glucosyltransferase III (LPS core synthesis), EC 2.4.1.-
   glucosyl-galactosyl-glucosyl-inner core oligosaccharide lipid A + UDPglucose => glucosyl-glucosyl-galactosyl-glucosyl-inner core oligosaccharide lipid A + H+ + UDP  (cytosol)
   MetaNetX MNXR69159

18. heptosyltransferase IV (LPS core synthesis), EC 2.4.1.56
   ADP-L-glycero-D-manno-heptose + glucosyl-glucosyl-galactosyl-glucosyl-inner core oligosaccharide lipid A => ADP + core oligosaccharide lipid A + H+  (cytosol)
   Genes: ECP030529314_RS22200
   MetaNetX MNXR83109

19. 3-deoxy-D-manno-octulosonic acid transferase, EC 2.4.99.12
   CMP-3-deoxy-D-manno-octulosonate + 2,3,23-Tetrakis(beta-hydroxymyristoyl)-D-glucosaminyl-1,6-beta-D-glucosamine 1,4-bisphosphate => CMP + H+ + KDO-lipid IV(A)  (cytosol)
   MetaNetX MNXR3619

20. sedoheptulose 7-phosphate isomerase (reversible), EC 5.3.1.-
   Sedoheptulose 7-phosphate <=> D-Glycero-D-manno-heptose 7-phosphate  (cytosol)
   MetaNetX MNXR19002

21. D-glycero-D-manno-heptose 7-phosphate kinase, EC 2.7.1.167, 2.7.7.70
   ATP + D-Glycero-D-manno-heptose 7-phosphate => ADP + D-Glycero-D-manno-heptose 1,7-bisphosphate + H+  (cytosol)
   MetaNetX MNXR58824

22. D-glycero-D-manno-heptose 1,7-bisphosphate phosphatase, EC 3.1.3.82, 3.1.3.83
   D-Glycero-D-manno-heptose 1,7-bisphosphate + H2O => D-Glycero-D-manno-heptose 1-phosphate + phosphate  (cytosol)
   Genes: ECP030529314_RS02895
   MetaNetX MNXR2786

23. D-glycero-D-manno-hepose 1-phosphate adenyltransferase, EC 2.7.1.167, 2.7.7.70
   ATP + D-Glycero-D-manno-heptose 1-phosphate + H+ => ADP-D-glycero-D-manno-heptose + Diphosphate  (cytosol)
   MetaNetX MNXR74523

24. ADP-D-glycero-D-manno-heptose epimerase, EC 5.1.3.20
   ADP-D-glycero-D-manno-heptose => ADP-L-glycero-D-manno-heptose  (cytosol)
   Genes: ECP030529314_RS22180
   MetaNetX MNXR74422

25. dTDP-4-dehydrorhamnose reductase, reversible, EC 1.1.1.133
   dTDP-4-dehydro-6-deoxy-L-mannose(2-) + H+ + NADPH <=> dTDP-L-rhamnose + NADP+  (cytosol)
   Genes: ECP030529314_RS13205
   MetaNetX MNXR69950

26. UDP-3-O-acetylglucosamine deacetylase, EC 3.5.1.108
   H2O + UDP-3-O-(3-hydroxytetradecanoyl)-N-acetylglucosamine => Acetate + UDP-3-O-(3-hydroxytetradecanoyl)-D-glucosamine  (cytosol)
   Genes: ECP030529314_RS02370
   MetaNetX MNXR56025

27. UDP-3-O-(3-hydroxymyristoyl)glucosamine acyltransferase, EC 2.3.1.191
   (R)-3-Hydroxytetradecanoyl-[acyl-carrier protein] + UDP-3-O-(3-hydroxytetradecanoyl)-D-glucosamine => acyl carrier protein + H+ + UDP-2,3-bis(3-hydroxytetradecanoyl)glucosamine  (cytosol)
   Genes: ECP030529314_RS02785
   MetaNetX MNXR38093

28. Lipid A disaccaride synthase, EC 2.4.1.182
   2,3-Bis(3-hydroxytetradecanoyl)-beta-D-glucosaminyl 1-phosphate + UDP-2,3-bis(3-hydroxytetradecanoyl)glucosamine => H+ + Lipid A Disaccharide + UDP  (cytosol)
   Genes: ECP030529314_RS02800
   MetaNetX MNXR55674

29. Tetraacyldisaccharide 4kinase, EC 2.7.1.130
   ATP + Lipid A Disaccharide => ADP + H+ + 2,3,23-Tetrakis(beta-hydroxymyristoyl)-D-glucosaminyl-1,6-beta-D-glucosamine 1,4-bisphosphate  (cytosol)
   Genes: ECP030529314_RS06910
   MetaNetX MNXR5010

30. UDP-sugar hydrolase, EC 3.6.1.45
   H2O + UDP-2,3-bis(3-hydroxytetradecanoyl)glucosamine => 2 H+ + 2,3-Bis(3-hydroxytetradecanoyl)-beta-D-glucosaminyl 1-phosphate + UMP  (cytosol)
   Genes: ECP030529314_RS04575
   MetaNetX MNXR5314

Genes: ECP030529314_RS22180, ECP030529314_RS00855, ECP030529314_RS12235, ECP030529314_RS15405, ECP030529314_RS22225, ECP030529314_RS22215, ECP030529314_RS02895, ECP030529314_RS22220, ECP030529314_RS22210, ECP030529314_RS22190, ECP030529314_RS22185, ECP030529314_RS22230, ECP030529314_RS22200, ECP030529314_RS06925, ECP030529314_RS20165, ECP030529314_RS08620, ECP030529314_RS02800, ECP030529314_RS13205, ECP030529314_RS06910, ECP030529314_RS02785, ECP030529314_RS02370, ECP030529314_RS04575

Subsystem: Lipopolysaccharide biosynthesis